Selenocompound metabolism in Enterococcus faecalis V583
Subsystem of 226185.9 (emmamglass/PATHGENN), a genome-scale metabolic model of Enterococcus faecalis V583. It holds 8 reactions and 26 genes.
The model file names no subsystems; reactions are grouped by the subsystem or pathway that their identifiers have in BiGG, VMH, KEGG or MetaCyc, so a group may be only a fragment of its pathway.
The model names genes by KEGG entries, such as chrz:CO230_04525. These are probably homologs, not this organism's own genes.

reaction | equation | compartment | EC | gene rule | PMID
rxn32752_c: Hydrogen selenide:NADP+ oxidoreductase | Selenite + 3 NADPH + 4 H+ <-> Selenide + 3 H2O + 3 NADP | cytosol | 1.8.1.-, 1.8.1.9 | chrz:CO230_04525 or riv:Riv7116_3851 or camu:CA2015_1308 or elm:ELI_0642 or efa:EF1338 or tum:CBW65_19860 or tfa:BW733_11380 or sphz:E3D81_00260 or efa:EF2738 | -
rxn27531_c: Selenide,Water Dikinase | H2O + ATP + Selenide <-> Phosphate + AMP + H+ + Selenophosphate | cytosol | 2.7.9.3 | efa:EF2567 | -
rxn35492_c: Selenocysteine synthase | Selenophosphate + L-Seryl-tRNA(Sec) <-> L-Selenocysteinyl-tRNA(Sec) + Phosphate + 2 H+ | cytosol | 2.9.1.1 | efa:EF2976 or efa:EF0838 | -
rxn16213_c: methaneselenol:NADP+ oxidoreductase | Methylselenic acid + 2 NADPH + 3 H+ <-> Methaneselenol + 2 H2O + 2 NADP | cytosol | 1.8.1.9 | chrz:CO230_04525 or riv:Riv7116_3851 or camu:CA2015_1308 or elm:ELI_0642 or efa:EF1338 or tum:CBW65_19860 or tfa:BW733_11380 or sphz:E3D81_00260 or efa:EF2738 | -
rxn03263_c: Selenomethionine methanethiol-lyase (deaminating) | Selenomethionine + H2O <-> Methaneselenol + NH3 + 2-Oxobutyrate | cytosol | 4.4.1.1, 4.4.1.11 | cbi:CLJ_B0032 or gai:IMCC3135_27095 | -
rxn03379_c: Selenocystathionine L-homocysteine-lyase (deaminating) | Selenocystathionine + H2O <-> Selenohomocysteine + NH3 + Pyruvate | cytosol | 4.4.1.8 | efa:EF2895 or efa:EF0290 or tta:Theth_1508 or efa:EF0029 | -
rxn16206_c: 5-methyltetrahydropteroyltri-L-glutamate:L-selenohomocysteine Se-methyltransferase | 5-Methyltetrahydropteroyltri-L-glutamate + Selenohomocysteine <-> Selenomethionine + Tetrahydropteroyltri-L-glutamate | cytosol | 2.1.1.13, 2.1.1.14 | efa:EF0395 or daa:AKL17_2636 | -
rxn23129_c: ATP:selenate adenylyltransferase | Selenate + ATP <-> PPi + Adenylylselenate | cytosol | 2.7.7.4 | pmob:HG718_01310 or bvl:BF3285c1_0489 or nmv:NITMOv2_0338 or ksc:CD178_02331 or fer:FNB15_04195 or bsym:CIT39_26695 | -

Genes: chrz:CO230_04525, riv:Riv7116_3851, camu:CA2015_1308, elm:ELI_0642, efa:EF1338, tum:CBW65_19860, tfa:BW733_11380, sphz:E3D81_00260, efa:EF2738, efa:EF2895, efa:EF0290, tta:Theth_1508, efa:EF0029, efa:EF0395, daa:AKL17_2636, pmob:HG718_01310, bvl:BF3285c1_0489, nmv:NITMOv2_0338, ksc:CD178_02331, fer:FNB15_04195, bsym:CIT39_26695, efa:EF2976, efa:EF0838, cbi:CLJ_B0032, gai:IMCC3135_27095, efa:EF2567